Pathway: Thiamine metabolism - Actinobacillus pleuropneumoniae AP76 (serotype 7)
KEGG pathway apa00730
Organism: Actinobacillus pleuropneumoniae AP76 (serotype 7) (Prokaryotes > Bacteria > other Gammaproteobacteria > Actinobacillus)
Genes are placed on KEGG's reference pathway by orthology. The organism may not use every step.
Class: Metabolism > Metabolism of cofactors and vitamins

Thiamine biosynthesis, prokaryotes, AIR (+ DXP/tyrosine) => TMP/TPP (module M00127, partly present):
1. Sulfur-carrier protein => Adenylyl-[sulfur-carrier protein]. Sulfur-carrier protein + ATP <=> Adenylyl-[sulfur-carrier protein] + Diphosphate (R07459, EC 2.7.7.73). Catalysed by sulfur carrier protein ThiS adenylyltransferase: thiF (APP7_0572).
2. Adenylyl-[sulfur-carrier protein] => Thiocarboxy-[sulfur-carrier protein]. [Enzyme]-S-sulfanylcysteine + Adenylyl-[sulfur-carrier protein] + Reduced acceptor <=> AMP + Thiocarboxy-[sulfur-carrier protein] + [Enzyme]-cysteine + Acceptor (R07461, EC 2.8.1.4). Catalysed by tRNA uracil 4-sulfurtransferase: thiI (APP7_1132).
3. New starting compound: L-Tyrosine => Iminoglycine. L-Tyrosine + S-Adenosyl-L-methionine + Reduced acceptor <=> Iminoglycine + 4-Cresol + 5'-Deoxyadenosine + L-Methionine + Acceptor (R10246, EC 4.1.99.19). Catalysed by 2-iminoacetate synthase: thiH (APP7_0576).
4. 1-Deoxy-D-xylulose 5-phosphate + Iminoglycine + Thiocarboxy-[sulfur-carrier protein] => 2-[(2R,5Z)-2-Carboxy-4-methylthiazol-5(2H)-ylidene]ethyl phosphate. 1-Deoxy-D-xylulose 5-phosphate + Iminoglycine + Thiocarboxy-[sulfur-carrier protein] <=> 2-[(2R,5Z)-2-Carboxy-4-methylthiazol-5(2H)-ylidene]ethyl phosphate + Sulfur-carrier protein + 2 H2O (R10247, EC 2.8.1.10). Catalysed by thiazole synthase: thiG (APP7_0575).
5. 2-[(2R,5Z)-2-Carboxy-4-methylthiazol-5(2H)-ylidene]ethyl phosphate => 2-(2-Carboxy-4-methylthiazol-5-yl)ethyl phosphate. Reaction R09977. No gene is listed for this step.
6. New starting compound: Aminoimidazole ribotide => 4-Amino-2-methyl-5-(phosphooxymethyl)pyrimidine. Reaction R03472. No gene is listed for this step.
7. 4-Amino-2-methyl-5-(phosphooxymethyl)pyrimidine => 4-Amino-5-hydroxymethyl-2-methylpyrimidine diphosphate. ATP + 4-Amino-2-methyl-5-(phosphooxymethyl)pyrimidine <=> ADP + 4-Amino-5-hydroxymethyl-2-methylpyrimidine diphosphate (R04509, EC 2.7.4.7). Catalysed by hydroxymethylpyrimidine/phosphomethylpyrimidine kinase: thiD (APP7_0581).
8. 4-Amino-5-hydroxymethyl-2-methylpyrimidine diphosphate + 2-(2-Carboxy-4-methylthiazol-5-yl)ethyl phosphate => Thiamin monophosphate. 4-Amino-5-hydroxymethyl-2-methylpyrimidine diphosphate + 2-(2-Carboxy-4-methylthiazol-5-yl)ethyl phosphate <=> Thiamin monophosphate + Diphosphate + CO2 (R10712, EC 2.5.1.3). Catalysed by thiamine-phosphate pyrophosphorylase: thiE (APP7_0582).
9. Thiamin monophosphate => Thiamin diphosphate. ATP + Thiamin monophosphate <=> ADP + Thiamin diphosphate (R00617, EC 2.7.4.16). Catalysed by thiamine-monophosphate kinase: thiL (APP7_0205).

Thiamine salvage pathway, HMP/HET => TMP (module M00899, partly present):
1. 5-(2-Hydroxyethyl)-4-methylthiazole => 4-Methyl-5-(2-phosphooxyethyl)thiazole. Reaction R04448. No gene is listed for this step.
2. New starting compound: 4-Amino-5-hydroxymethyl-2-methylpyrimidine => 4-Amino-2-methyl-5-(phosphooxymethyl)pyrimidine. ATP + 4-Amino-5-hydroxymethyl-2-methylpyrimidine <=> ADP + 4-Amino-2-methyl-5-(phosphooxymethyl)pyrimidine (R03471, EC 2.7.1.49). Catalysed by hydroxymethylpyrimidine/phosphomethylpyrimidine kinase: thiD.
3. 4-Amino-2-methyl-5-(phosphooxymethyl)pyrimidine => 4-Amino-5-hydroxymethyl-2-methylpyrimidine diphosphate. Reaction R04509 (thiD), as in step 7 of module M00127.
4. 4-Amino-5-hydroxymethyl-2-methylpyrimidine diphosphate + 4-Methyl-5-(2-phosphooxyethyl)thiazole => Thiamin monophosphate. 4-Amino-5-hydroxymethyl-2-methylpyrimidine diphosphate + 4-Methyl-5-(2-phosphooxyethyl)thiazole <=> Diphosphate + Thiamin monophosphate (R03223, EC 2.5.1.3). Catalysed by thiamine-phosphate pyrophosphorylase: thiE.

Further reactions:
- Thiamin monophosphate => Thiamine. Thiamin monophosphate + H2O <=> Thiamine + Orthophosphate (R02135, EC 3.1.3.1, 3.1.3.100). Catalysed by alkaline phosphatase: phoA (APP7_0789); ribosome biogenesis GTPase / thiamine phosphate phosphatase: engC (APP7_0132).
- Thiamin diphosphate => Thiamin monophosphate. Thiamin diphosphate + H2O <=> Thiamin monophosphate + Orthophosphate (R00615, EC 3.6.1.-). Catalysed by ribosome biogenesis GTPase / thiamine phosphate phosphatase: engC.
- Thiamin diphosphate => Thiamin triphosphate. Thiamin diphosphate + ADP <=> Thiamin triphosphate + AMP (R11319, EC 2.7.4.3). Catalysed by adenylate kinase: adk (APP7_1349).
- Thiamine => 4-Amino-5-hydroxymethyl-2-methylpyrimidine + 5-(2-Hydroxyethyl)-4-methylthiazole. Thiamine + H2O <=> 4-Amino-5-hydroxymethyl-2-methylpyrimidine + 5-(2-Hydroxyethyl)-4-methylthiazole + H+ (R02133, EC 3.5.99.2). Catalysed by thiaminase (transcriptional activator TenA): APP7_0577.
- 4-Amino-5-aminomethyl-2-methylpyrimidine => 4-Amino-5-hydroxymethyl-2-methylpyrimidine. 4-Amino-5-aminomethyl-2-methylpyrimidine + H2O <=> 4-Amino-5-hydroxymethyl-2-methylpyrimidine + Ammonia (R09993, EC 3.5.99.2). Catalysed by thiaminase (transcriptional activator TenA): APP7_0577.
- D-Glyceraldehyde 3-phosphate + Pyruvate => 1-Deoxy-D-xylulose 5-phosphate. Pyruvate + D-Glyceraldehyde 3-phosphate <=> 1-Deoxy-D-xylulose 5-phosphate + CO2 (R05636, EC 2.2.1.7). Catalysed by 1-deoxy-D-xylulose-5-phosphate synthase: dxs (APP7_0210).
- [Enzyme]-cysteine + L-Cysteine => [Enzyme]-S-sulfanylcysteine. [Enzyme]-cysteine + L-Cysteine <=> [Enzyme]-S-sulfanylcysteine + L-Alanine (R07460, EC 2.8.1.7). Catalysed by cysteine desulfurase: iscS (APP7_0989).
